One subsystem of Path2Models BMID000000142496, a genome-scale metabolic model of Tistrella mobilis (strain KA081020-065): 17 reactions and 16 genes.
The model assigns no subsystems; reactions are grouped by the KEGG pathway of their KEGG reaction, so a group may be only a fragment of its pathway. Arrows are two-way because the pipeline did not curate directions.

reaction | equation | compartment | EC | gene rule | PMID
Acetyl-CoA:acetyl-CoA C-acetyltransferase | CoA + acetoacetyl-CoA(4-) ⇌ 2 acetyl-CoA(4-) | intracellular | 2.3.1.16, 2.3.1.9 | TMO_0154 or TMO_2084 or TMO_2578 or TMO_a0517 or TMO_b0560 or TMO_c0429 | -
1-Deoxy-D-xylulose-5-phosphate pyruvate-lyase (carboxylating) | H(+) + pyruvate + D-glyceraldehyde 3-phosphate ⇌ CO(2) + 1-deoxy-D-xylulose 5-phosphate(2-) | intracellular | 2.2.1.7 | TMO_0966 | -
1-Deoxy-D-xylulose-5-phosphate isomeroreductase | H(+) + NADPH + 1-deoxy-D-xylulose 5-phosphate(2-) ⇌ 2-C-methyl-D-erythritol 4-phosphate(2-) + NADP(+) | intracellular | 1.1.1.267 | TMO_1776 | -
CTP: 2-C-Methyl-D-erythritol 4-phosphate cytidylyltransferase | H(+) + diphosphate(3-) + 4-CDP-2-C-methyl-D-erythritol(2-) ⇌ H(+) + 2-C-methyl-D-erythritol 4-phosphate(2-) + CTP(3-) | intracellular | 2.7.7.60 | TMO_1707 | -
dimethyallyl diphosphate:NADP+ oxidoreductase | Dimethylallyl diphosphate + H2O + NADP(+) ⇌ H(+) + NADPH + 1-hydroxy-2-methyl-2-(E)-butenyl 4-diphosphate | intracellular | 1.17.1.2 | TMO_2793 | -
(E)-4-hydroxy-3-methylbut-2-en-1-yl-diphosphate:oxidized ferredoxin oxidoreductase (hydrating) | H(+) + 2-C-methyl-D-erythritol 2,4-cyclic diphosphate(2-) + 2 reduced ferredoxin ⇌ 2 oxidized ferredoxin + H2O + 1-hydroxy-2-methyl-2-(E)-butenyl 4-diphosphate | intracellular | 1.17.7.1 | TMO_0378 | -
R08210 | Dimethylallyl diphosphate + H2O + NAD(+) ⇌ H(+) + NADH(2-) + 1-hydroxy-2-methyl-2-(E)-butenyl 4-diphosphate | intracellular | 1.17.1.2 | TMO_2793 | -
isopentenyl-diphosphate:NAD(P)+ oxidoreductase | H2O + NADP(+) + Isopentenyl diphosphate ⇌ H(+) + NADPH + 1-hydroxy-2-methyl-2-(E)-butenyl 4-diphosphate | intracellular | 1.17.1.2 | TMO_2793 | -
isopentenyl-diphosphate:NAD+ oxidoreductase | H2O + NAD(+) + Isopentenyl diphosphate ⇌ H(+) + NADH(2-) + 1-hydroxy-2-methyl-2-(E)-butenyl 4-diphosphate | intracellular | 1.17.1.2 | TMO_2793 | -
(R)-Mevalonate:NAD+ oxidoreductase (CoA-acetylating) | 2 H(+) + 2 NADH(2-) + (3S)-3-hydroxy-3-methylglutaryl-CoA(5-) ⇌ CoA + (R)-mevalonate + 2 NAD(+) | intracellular | 1.1.1.88 | TMO_a0224 | -
(R)-Mevalonate:NADP+ oxidoreductase (CoA acylating) | 2 H(+) + (3S)-3-hydroxy-3-methylglutaryl-CoA(5-) + 2 NADPH ⇌ CoA + (R)-mevalonate + 2 NADP(+) | intracellular | 1.1.1.34 | TMO_a0224 | -
ATP:4-(Cytidine 5'-diphospho)-2-C-methyl-D-erythritol 2-phosphotransferase | H(+) + 4-CDP-2-C-methyl-D-erythritol 2-phosphate + ADP ⇌ 4-CDP-2-C-methyl-D-erythritol(2-) + ATP | intracellular | 2.7.1.148 | TMO_c0178 | -
2-Phospho-4-(cytidine 5'-diphospho)-2-C-methyl-D-erythritol CMP-lyase (cyclizing) | 4-CDP-2-C-methyl-D-erythritol 2-phosphate ⇌ 2-C-methyl-D-erythritol 2,4-cyclic diphosphate(2-) + CMP | intracellular | 4.6.1.12 | TMO_1707 | -
GPPSYN-RXN | Dimethylallyl diphosphate + Isopentenyl diphosphate ⇌ Geranyl diphosphate + diphosphate(3-) | intracellular | 2.5.1.1, 2.5.1.10, 2.5.1.29 | TMO_0965 | -
Geranyl-diphosphate:isopentenyl-diphosphate geranyltrans-transferase | Geranyl diphosphate + Isopentenyl diphosphate ⇌ diphosphate(3-) + Farnesyl diphosphate | intracellular | 2.5.1.1, 2.5.1.10, 2.5.1.29 | TMO_0965 | -
(2E,6E)-farnesyl-diphosphate:isopentenyl-diphosphate cistransferase (adding 8 isopentenyl units) | Farnesyl diphosphate + 8 Isopentenyl diphosphate ⇌ 8 diphosphate(3-) + Undecaprenyl diphosphate | intracellular | 2.5.1.31 | TMO_1778 | -
(2E,6E)-farnesyl-diphosphate:isopentenyl-diphosphate farnesyltranstransferase (adding 5 isopentenyl units) | Farnesyl diphosphate + 5 Isopentenyl diphosphate ⇌ 5 diphosphate(3-) + all-trans-Octaprenyl diphosphate | intracellular | 2.5.1.90 | TMO_c0801 | -

Genes: TMO_0154, TMO_2084, TMO_2578, TMO_a0517, TMO_b0560, TMO_c0429, TMO_0966, TMO_1776, TMO_1707, TMO_c0178, TMO_0378, TMO_a0224, TMO_2793, TMO_0965, TMO_1778, TMO_c0801

Subsystem: Terpenoid backbone biosynthesis